Cardiolipin Biosynthesis CL(8:0/i-14:0/20:0/i-24:0) (PW522207)

Organism: Mus musculus
Category: Metabolic
Propagated by homology from PW395442

Description
Cardiolipin (CL) is an important component of the inner mitochondrial membrane where it constitutes about 20% of the total lipid composition. It is essential for the optimal function of numerous enzymes that are involved in mitochondrial energy metabolism (Wikipedia). Cardiolipin biosynthesis occurs mainly in the mitochondria, but there also exists an alternative synthesis route for CDP-diacylglycerol that takes place in the endoplasmic reticulum. This second route may supplement this pathway. All membrane-localized enzymes are coloured dark green in the image. First, dihydroxyacetone phosphate (or glycerone phosphate) from glycolysis is used by the cytosolic enzyme glycerol-3-phosphate dehydrogenase [NAD(+)] to synthesize sn-glycerol 3-phosphate. Second, the mitochondrial outer membrane enzyme glycerol-3-phosphate acyltransferase esterifies an acyl-group to the sn-1 position of sn-glycerol 3-phosphate to form 1-acyl-sn-glycerol 3-phosphate (lysophosphatidic acid or LPA). Third, the enzyme 1-acyl-sn-glycerol-3-phosphate acyltransferase converts LPA into phosphatidic acid (PA or 1,2-diacyl-sn-glycerol 3-phosphate) by esterifying an acyl-group to the sn-2 position of the glycerol backbone. PA is then transferred to the inner mitochondrial membrane to continue cardiolipin synthesis. Fourth, magnesium-dependent phosphatidate cytidylyltransferase catalyzes the conversion of PA into CDP-diacylglycerol. Fifth, CDP-diacylglycerol--glycerol-3-phosphate 3-phosphatidyltransferase synthesizes phosphatidylglycerophosphate (PGP). Sixth, phosphatidylglycerophosphatase and protein-tyrosine phosphatase dephosphorylates PGP to form phosphatidylglycerol (PG). Last, cardiolipin synthase catalyzes the synthesis of cardiolipin by transferring a phosphatidyl group from a second CDP-diacylglycerol to PG. It requires a divalent metal cation cofactor.

Proteins
Glycerol-3-phosphate dehydrogenase [NAD(+)], cytoplasmic (Gpd1, P13707); Glycerol-3-phosphate dehydrogenase [NAD(+)], cytoplasmic (Gpd1, Q5DTS5); 1-Acyl-sn-glycerol-3-phosphate acyltransferase epsilon (Agpat5, Q9D1E8); 1-acyl-sn-glycerol-3-phosphate acyltransferase epsilon (Agpat5, Q8CGN6); Phosphatidate cytidylyltransferase 2 (Cds2, Q99L43); Phosphatidate cytidylyltransferase 2 (Cds2, Q6NSU1); CDP-diacylglycerol--glycerol-3-phosphate 3-phosphatidyltransferase, mitochondrial (Pgs1, Q8BHF7); CDP-diacylglycerol--glycerol-3-phosphate 3-phosphatidyltransferase, mitochondrial (Pgs1, Q8R4R7); Phosphatidylglycerophosphatase and protein-tyrosine phosphatase 1 (Ptpmt1, Q66GT5); Phosphatidylglycerophosphatase and protein-tyrosine phosphatase 1 (Ptpmt1, Q9D622); Glycerol-3-phosphate acyltransferase; Cardiolipin synthase

Genes in the diagram
Gpam, Crls1

Metabolites
Coenzyme A; Cytidine monophosphate; Cytidine triphosphate; Dihydroxyacetone phosphate; Glycerol 3-phosphate; Hydrogen Ion; Isotetradecanoyl-CoA; LysoPA(8:0/0:0); NAD; NADH; Octanoyl-CoA; PA(8:0/i-14:0); PG(16:0/16:0); Phosphate; Pyrophosphate; Water

Reactions among these elements
1. Dihydroxyacetone phosphate + NADH => Glycerol 3-phosphate + NAD; enzyme: Glycerol-3-phosphate dehydrogenase [NAD(+)], cytoplasmic (Gpd1)
2. Octanoyl-CoA + Glycerol 3-phosphate => Coenzyme A + LysoPA(8:0/0:0); enzyme: Glycerol-3-phosphate acyltransferase (Gpam)
3. LysoPA(8:0/0:0) + Isotetradecanoyl-CoA => Coenzyme A + PA(8:0/i-14:0); enzyme: 1-Acyl-sn-glycerol-3-phosphate acyltransferase epsilon